Pathway: RNA polymerase - Streptococcus pyogenes MGAS9429 (serotype M12)
KEGG pathway spk03020
Organism: Streptococcus pyogenes MGAS9429 (serotype M12) (Prokaryotes > Bacteria > Bacilli > Streptococcus)
The steps and any description are KEGG's general ones. This genome's genes are matched to them by orthology.
Class: Genetic Information Processing > Transcription

Genes:
rpoB (MGAS9429_Spy0083): DNA-directed RNA polymerase beta chain [K03043; EC 2.7.7.6]
MGAS9429_Spy0084: DNA-directed RNA polymerase beta chain [K03043; EC 2.7.7.6]
rpoC (MGAS9429_Spy0085): DNA-directed RNA polymerase beta' chain [K03046; EC 2.7.7.6]
rpoA (MGAS9429_Spy0070): DNA-directed RNA polymerase alpha chain [K03040; EC 2.7.7.6]
MGAS9429_Spy1335: DNA-directed RNA polymerase omega chain [K03060; EC 2.7.7.6]
rpoE (MGAS9429_Spy1614): DNA-directed RNA polymerase delta chain [K03048]
